Model Exported from COBRA Toolbox (emilpaulitz/PCM): MetaCyc:thiazole component of thiamine diphosphate biosynthesis III
Organism: an organism or community that the file does not name
4 reactions and 1 gene.

1. NAD+:glycine ADP-D-ribosyltransferase (dehydroalanine-producing) (R10685), EC 2.4.2.60
   Glycine + H+, proton + [Protein]-L-cysteine + NAD+ + 1.22095 prot_Q38814 => 3 H2O, water + Nicotinamide + ADP-5-ethyl-4-methylthiazole-2-carboxylate + [Protein]-dehydroalanine  (chloroplast)
   Genes: At5g54770

2. R10711
   H2O, water + ADP-5-ethyl-4-methylthiazole-2-carboxylate + 1.21148 prot_Q38814 => Adenosine 5-monophosphate + 2 H+, proton + 2-(2-Carboxy-4-methylthiazol-5-yl)ethyl phosphate  (chloroplast)
   Genes: At5g54770

3. (reversible) (R10711_REV)
   Adenosine 5-monophosphate + 2 H+, proton + 2-(2-Carboxy-4-methylthiazol-5-yl)ethyl phosphate + 0.730471 prot_Q38814 => H2O, water + ADP-5-ethyl-4-methylthiazole-2-carboxylate  (chloroplast)
   Genes: At5g54770

4. unknown reaction; added to make thiamine phostphate biosynthesis possible (protCysRec_h)
   H+, proton + [Protein]-dehydroalanine + Hydrosulfide + 0.446751 prot_standard => [Protein]-L-cysteine  (chloroplast)